One subsystem of Path2Models BMID000000141144, a genome-scale metabolic model of Pseudomonas fluorescens (strain Pf0-1): 1 reaction and 1 gene.
The model assigns no subsystems; reactions are grouped by the KEGG pathway of their KEGG reaction, so a group may be only a fragment of its pathway. Arrows are two-way because the pipeline did not curate directions.

1. S-Adenosyl-L-methionine:thiopurine S-methyltransferase, EC 2.1.1.67
   H(+) + 6-methylthiopurine + S-adenosyl-L-homocysteine <-> purine-6-thiol + S-adenosyl-L-methionine  (intracellular)
   Genes: MetaCyc_GJBD_4039_MONOMER

Subsystem: Drug metabolism - other enzymes